Organism: Bos taurus
Category: Metabolite Pathway / Metabolic
Propagated by homology from SMP0034158

Reactions among these elements:
1. Dihydroxyacetone phosphate + NADH => Glycerol 3-phosphate + NAD; enzyme: Glycerol-3-phosphate dehydrogenase [NAD(+)], cytoplasmic (GPD1)
2. Eicosanoyl-CoA + Glycerol 3-phosphate => Coenzyme A + LysoPA(20:0/0:0); enzyme: Glycerol-3-phosphate acyltransferase (GNPAT)
3. LysoPA(20:0/0:0) + Isopentadecanoyl-CoA => Coenzyme A + PA(20:0/i-15:0); enzyme: 1-Acyl-sn-glycerol-3-phosphate acyltransferase (AGPAT1)
4. PA(20:0/i-15:0) + Water => DG(20:0/i-15:0/0:0) + Phosphate; enzyme: Phosphatidate phosphatase
5. DG(20:0/i-15:0/0:0) + Lauroyl-CoA => TG(20:0/i-15:0/12:0) + Coenzyme A; enzyme: Diacylglycerol O-acyltransferase

Proteins:
Glycerol-3-phosphate dehydrogenase [NAD(+)], cytoplasmic (GPD1, Q5EA88)

Metabolites:
Coenzyme A; DG(20:0/i-15:0/0:0); Dihydroxyacetone phosphate; Eicosanoyl-CoA; Glycerol 3-phosphate; Hydrogen Ion; Isopentadecanoyl-CoA; Lauroyl-CoA; LysoPA(20:0/0:0); NAD; NADH; PA(20:0/i-15:0); Phosphate; TG(20:0/i-15:0/12:0); Water

Summary:
A triglyceride (TG, triacylglycerol, TAG, or triacylglyceride) is an ester derived from glycerol and three fatty acids. Triglycerides are the main constituents of body fat in humans and other animals, as well as vegetable fat. They are also present in the blood to enable the bidirectional transference of adipose fat and blood glucose from the liver, and are a major component of human skin oils. (Wikipedia) De novo biosynthesis of triglycerides is also known as the phosphatidic acid pathway, and it is mainly associated with the liver and adipose tissue. All membrane-localized enzymes are coloured dark green in the image. First, dihydroxyacetone phosphate (or glycerone phosphate) from glycolysis is used by the cytosolic enzyme glycerol-3-phosphate dehydrogenase [NAD(+)] to synthesize sn-glycerol 3-phosphate. Second, the mitochondrial outer membrane enzyme glycerol-3-phosphate acyltransferase esterifies an acyl-group to the sn-1 position of sn-glycerol 3-phosphate to form 1-acyl-sn-glycerol 3-phosphate (lysophosphatidic acid or LPA). The next three steps are localized to the endoplasmic reticulum membrane. The enzyme 1-acyl-sn-glycerol-3-phosphate acyltransferase converts LPA into phosphatidic acid (1,2-diacyl-sn-glycerol 3-phosphate) by esterifying an acyl-group to the sn-2 position of the glycerol backbone. Next, magnesium-dependent phosphatidate phosphatase catalyzes the conversion of phosphatidic acid into diacylglycerol. Last, the enzyme diacylglycerol O-acyltransferase synthesizes triacylglycerol from diacylglycerol and a fatty acyl-CoA.

References:
PMID 16305752, PMID 16276094, PMID 11860120, PMID 19393038, PMID 11827942, PMID 12077321

Pathway: De Novo Triacylglycerol Biosynthesis TG(20:0/i-15:0/12:0) (SMP0159880)